Latilactobacillus_curvatus_ELA204029__testmultiplegenomes.RAST.fbamodel (TheMEMOLab/SalmonMicrobialGenomeAtlas_SMGA): Transport
Organism: Latilactobacillus curvatus
118 reactions and 96 genes.
The model file names no subsystems; reactions are grouped by the subsystem or pathway that their identifiers have in BiGG, VMH, KEGG or MetaCyc, so a group may be only a fragment of its pathway.

1. phosphate transporting ATPase (rxn05145_c0), EC 3.6.3.27, 3.A.1.7.-, 7.3.2.1
   H2O [cytosol_0] + ATP [cytosol_0] + Phosphate [extracellular_0] -> ADP [cytosol_0] + 2 Phosphate [cytosol_0] + H+ [cytosol_0]
   Genes: (Latilactobacillus_curvatus_ELA204029__testmultiplegenomes.RAST.CDS.345 or Latilactobacillus_curvatus_ELA204029__testmultiplegenomes.RAST.CDS.1358) or Latilactobacillus_curvatus_ELA204029__testmultiplegenomes.RAST.CDS.346 or (Latilactobacillus_curvatus_ELA204029__testmultiplegenomes.RAST.CDS.348 or Latilactobacillus_curvatus_ELA204029__testmultiplegenomes.RAST.CDS.349) or (Latilactobacillus_curvatus_ELA204029__testmultiplegenomes.RAST.CDS.1294 or Latilactobacillus_curvatus_ELA204029__testmultiplegenomes.RAST.CDS.612 or Latilactobacillus_curvatus_ELA204029__testmultiplegenomes.RAST.CDS.138) or Latilactobacillus_curvatus_ELA204029__testmultiplegenomes.RAST.CDS.347

2. D glucose transport via PEP Pyr PTS (rxn05226_c0)
   D-Glucose [extracellular_0] + Phosphoenolpyruvate [cytosol_0] -> Pyruvate [cytosol_0] + D-glucose-6-phosphate [cytosol_0]
   Genes: Latilactobacillus_curvatus_ELA204029__testmultiplegenomes.RAST.CDS.1110 or Latilactobacillus_curvatus_ELA204029__testmultiplegenomes.RAST.CDS.1111

3. salicin transport via PEP:Pyr PTS (rxn05647_c0)
   Phosphoenolpyruvate [cytosol_0] + Salicin [extracellular_0] <-> Pyruvate [cytosol_0] + Salicin-6P [cytosol_0]
   Genes: Latilactobacillus_curvatus_ELA204029__testmultiplegenomes.RAST.CDS.1110

4. D-glucosamine transport via PEP:Pyr PTS (rxn05569_c0)
   Phosphoenolpyruvate [cytosol_0] + GLUM [extracellular_0] <-> Pyruvate [cytosol_0] + D-Glucosamine phosphate [cytosol_0]
   Genes: Latilactobacillus_curvatus_ELA204029__testmultiplegenomes.RAST.CDS.1110

5. D-fructose transport via PEP:Pyr PTS (rxn05560_c0)
   Phosphoenolpyruvate [cytosol_0] + D-Fructose [extracellular_0] <-> Pyruvate [cytosol_0] + D-fructose-1-phosphate [cytosol_0]
   Genes: Latilactobacillus_curvatus_ELA204029__testmultiplegenomes.RAST.CDS.1733 or Latilactobacillus_curvatus_ELA204029__testmultiplegenomes.RAST.CDS.1110 or Latilactobacillus_curvatus_ELA204029__testmultiplegenomes.RAST.CDS.1733 or Latilactobacillus_curvatus_ELA204029__testmultiplegenomes.RAST.CDS.1733

6. mannitol transport via PEP:Pyr PTS (rxn05617_c0)
   Phosphoenolpyruvate [cytosol_0] + D-Mannitol [extracellular_0] <-> Pyruvate [cytosol_0] + D-mannitol-1-phosphate [cytosol_0]
   Genes: Latilactobacillus_curvatus_ELA204029__testmultiplegenomes.RAST.CDS.1110

7. maltose transport via PEP:Pyr PTS (rxn05607_c0)
   Phosphoenolpyruvate [cytosol_0] + Maltose [extracellular_0] <-> Pyruvate [cytosol_0] + maltose-6-phosphate [cytosol_0]
   Genes: Latilactobacillus_curvatus_ELA204029__testmultiplegenomes.RAST.CDS.1110

8. sucrose transport via PEP:Pyr PTS (rxn05655_c0)
   Phosphoenolpyruvate [cytosol_0] + Sucrose [extracellular_0] <-> Pyruvate [cytosol_0] + 6-Phosphosucrose [cytosol_0]
   Genes: Latilactobacillus_curvatus_ELA204029__testmultiplegenomes.RAST.CDS.1844 or Latilactobacillus_curvatus_ELA204029__testmultiplegenomes.RAST.CDS.1844 or Latilactobacillus_curvatus_ELA204029__testmultiplegenomes.RAST.CDS.1110 or Latilactobacillus_curvatus_ELA204029__testmultiplegenomes.RAST.CDS.1844

9. Galactitol transport via PEP:Pyr PTS (rxn05567_c0)
   Phosphoenolpyruvate [cytosol_0] + Dulcose [extracellular_0] <-> Pyruvate [cytosol_0] + Galactitol 1-phosphate [cytosol_0]
   Genes: Latilactobacillus_curvatus_ELA204029__testmultiplegenomes.RAST.CDS.1110

10. N-Acetyl-D-glucosamine transport via PEP:Pyr PTS (rxn05485_c0)
   Phosphoenolpyruvate [cytosol_0] + N-Acetyl-D-glucosamine [extracellular_0] <-> Pyruvate [cytosol_0] + N-Acetyl-D-glucosamine 6-phosphate [cytosol_0]
   Genes: Latilactobacillus_curvatus_ELA204029__testmultiplegenomes.RAST.CDS.1110 and Latilactobacillus_curvatus_ELA204029__testmultiplegenomes.RAST.CDS.658

11. arbutin transport via PEP:Pyr PTS (rxn05501_c0)
   Phosphoenolpyruvate [cytosol_0] + Ursin [extracellular_0] <-> Pyruvate [cytosol_0] + Arbutin-6P [cytosol_0]
   Genes: Latilactobacillus_curvatus_ELA204029__testmultiplegenomes.RAST.CDS.1110

12. Lactose transport via PEP:Pyr PTS (rxn10865_c0)
   Phosphoenolpyruvate [cytosol_0] + LACT [extracellular_0] <-> Pyruvate [cytosol_0] + Lactose-6-phosphate [cytosol_0]
   Genes: Latilactobacillus_curvatus_ELA204029__testmultiplegenomes.RAST.CDS.1675 or Latilactobacillus_curvatus_ELA204029__testmultiplegenomes.RAST.CDS.1675 or Latilactobacillus_curvatus_ELA204029__testmultiplegenomes.RAST.CDS.1673

13. D-sorbitol transport via PEP:Pyr PTS (periplasm) (rxn09242_c0)
   Phosphoenolpyruvate [cytosol_0] + Sorbitol [extracellular_0] <-> Pyruvate [cytosol_0] + Sorbitol 6-phosphate [cytosol_0]
   Genes: Latilactobacillus_curvatus_ELA204029__testmultiplegenomes.RAST.CDS.1110

14. D-mannose transport via PEP:Pyr PTS (rxn05610_c0)
   Phosphoenolpyruvate [cytosol_0] + D-Mannose [extracellular_0] <-> Pyruvate [cytosol_0] + D-mannose-6-phosphate [cytosol_0]
   Genes: (Latilactobacillus_curvatus_ELA204029__testmultiplegenomes.RAST.CDS.1599 or Latilactobacillus_curvatus_ELA204029__testmultiplegenomes.RAST.CDS.1200) or (Latilactobacillus_curvatus_ELA204029__testmultiplegenomes.RAST.CDS.411 and Latilactobacillus_curvatus_ELA204029__testmultiplegenomes.RAST.CDS.1110) or (Latilactobacillus_curvatus_ELA204029__testmultiplegenomes.RAST.CDS.1197 or Latilactobacillus_curvatus_ELA204029__testmultiplegenomes.RAST.CDS.411) or Latilactobacillus_curvatus_ELA204029__testmultiplegenomes.RAST.CDS.1601 or (Latilactobacillus_curvatus_ELA204029__testmultiplegenomes.RAST.CDS.1601 or Latilactobacillus_curvatus_ELA204029__testmultiplegenomes.RAST.CDS.1202) or (Latilactobacillus_curvatus_ELA204029__testmultiplegenomes.RAST.CDS.411 or Latilactobacillus_curvatus_ELA204029__testmultiplegenomes.RAST.CDS.1600 or Latilactobacillus_curvatus_ELA204029__testmultiplegenomes.RAST.CDS.1201)

15. trehalose transport via PEP:Pyr PTS (rxn02005_c0)
   Phosphoenolpyruvate [cytosol_0] + TRHL [extracellular_0] <-> Pyruvate [cytosol_0] + Trehalose 6-phosphate [cytosol_0]
   Genes: Latilactobacillus_curvatus_ELA204029__testmultiplegenomes.RAST.CDS.660 or Latilactobacillus_curvatus_ELA204029__testmultiplegenomes.RAST.CDS.660 or Latilactobacillus_curvatus_ELA204029__testmultiplegenomes.RAST.CDS.660 or Latilactobacillus_curvatus_ELA204029__testmultiplegenomes.RAST.CDS.1110

16. rxn11342 (rxn11342_c0)
   Phosphoenolpyruvate [cytosol_0] + Galactose [extracellular_0] <-> Pyruvate [cytosol_0] + 6-Phospho-D-galactose [cytosol_0]
   Genes: Latilactobacillus_curvatus_ELA204029__testmultiplegenomes.RAST.CDS.554 or Latilactobacillus_curvatus_ELA204029__testmultiplegenomes.RAST.CDS.555 or Latilactobacillus_curvatus_ELA204029__testmultiplegenomes.RAST.CDS.553

17. cellobiose transport via PEP:Pyr PTS (rxn05518_c0)
   Phosphoenolpyruvate [cytosol_0] + CELB [extracellular_0] <-> Pyruvate [cytosol_0] + cellobiose 6-phoshate [cytosol_0]
   Genes: Latilactobacillus_curvatus_ELA204029__testmultiplegenomes.RAST.CDS.260 or Latilactobacillus_curvatus_ELA204029__testmultiplegenomes.RAST.CDS.246 or (Latilactobacillus_curvatus_ELA204029__testmultiplegenomes.RAST.CDS.908 or Latilactobacillus_curvatus_ELA204029__testmultiplegenomes.RAST.CDS.1285 or Latilactobacillus_curvatus_ELA204029__testmultiplegenomes.RAST.CDS.373 or Latilactobacillus_curvatus_ELA204029__testmultiplegenomes.RAST.CDS.1103 or Latilactobacillus_curvatus_ELA204029__testmultiplegenomes.RAST.CDS.1104 or Latilactobacillus_curvatus_ELA204029__testmultiplegenomes.RAST.CDS.245) or Latilactobacillus_curvatus_ELA204029__testmultiplegenomes.RAST.CDS.1797

18. N-acetylmuramate transport via PEP:Pyr PTS (periplasm) (rxn08048_c0)
   Phosphoenolpyruvate [cytosol_0] + N-Acetylmuramate [extracellular_0] <-> Pyruvate [cytosol_0] + MurNAc 6-phosphate [cytosol_0]
   Genes: Latilactobacillus_curvatus_ELA204029__testmultiplegenomes.RAST.CDS.1173 or Latilactobacillus_curvatus_ELA204029__testmultiplegenomes.RAST.CDS.1173

19. O2 transport via diffusion (rxn05468_c0)
   O2 [extracellular_0] -> O2 [cytosol_0]
   Genes: unknown gene

20. CO2 transporter via diffusion (rxn05467_c0)
   CO2 [extracellular_0] <-> CO2 [cytosol_0]
   Genes: unknown gene

21. Methane Transport (rxn10471_c0)
   Methane [extracellular_0] <-> Methane [cytosol_0]
   Genes: unknown gene

22. Proton sodium antiport (rxn05209_c0)
   2 H+ [cytosol_0] + Na+ [extracellular_0] <-> 2 H+ [extracellular_0] + Na+ [cytosol_0]
   Genes: (Latilactobacillus_curvatus_ELA204029__testmultiplegenomes.RAST.CDS.731 or Latilactobacillus_curvatus_ELA204029__testmultiplegenomes.RAST.CDS.1512) or (Latilactobacillus_curvatus_ELA204029__testmultiplegenomes.RAST.CDS.731 or Latilactobacillus_curvatus_ELA204029__testmultiplegenomes.RAST.CDS.1512) or Latilactobacillus_curvatus_ELA204029__testmultiplegenomes.RAST.CDS.750 or Latilactobacillus_curvatus_ELA204029__testmultiplegenomes.RAST.CDS.1300 or Latilactobacillus_curvatus_ELA204029__testmultiplegenomes.RAST.CDS.895 or Latilactobacillus_curvatus_ELA204029__testmultiplegenomes.RAST.CDS.894 or Latilactobacillus_curvatus_ELA204029__testmultiplegenomes.RAST.CDS.896 or Latilactobacillus_curvatus_ELA204029__testmultiplegenomes.RAST.CDS.1130

23. hydrogen transport via diffusion (extracellular to periplasm) (rxn08691_c0)
   H2 [cytosol_0] <-> H2 [extracellular_0]
   Genes: unknown gene

24. H2Ot5 (rxn05319_c0)
   H2O [extracellular_0] <-> H2O [cytosol_0]
   Genes: unknown gene

25. acetate reversible transport via proton symport (rxn05488_c0), EC 2.A.1.13.-
   H+ [cytosol_0] + Acetate [cytosol_0] -> H+ [extracellular_0] + Acetate [extracellular_0]
   Genes: unknown gene

26. L-methionine R-oxide transport via ABC system (rxn05614_c0)
   H2O [cytosol_0] + ATP [cytosol_0] + L-methionine R-oxide [extracellular_0] -> ADP [cytosol_0] + Phosphate [cytosol_0] + H+ [cytosol_0] + L-methionine R-oxide [cytosol_0]
   Genes: Latilactobacillus_curvatus_ELA204029__testmultiplegenomes.RAST.CDS.577 and Latilactobacillus_curvatus_ELA204029__testmultiplegenomes.RAST.CDS.576

27. Lead (Pb+2) ABC transporter (rxn10344_c0)
   H2O [cytosol_0] + ATP [cytosol_0] + Pb [cytosol_0] -> ADP [cytosol_0] + Phosphate [cytosol_0] + H+ [cytosol_0] + Pb [extracellular_0]
   Genes: Latilactobacillus_curvatus_ELA204029__testmultiplegenomes.RAST.CDS.1570 or Latilactobacillus_curvatus_ELA204029__testmultiplegenomes.RAST.CDS.1108 or Latilactobacillus_curvatus_ELA204029__testmultiplegenomes.RAST.CDS.97

28. Cadmium translocating P type ATPase (rxn05516_c0), EC 3.6.3.3, 3.6.3.46, 3.A.3.-.-
   H2O [cytosol_0] + ATP [cytosol_0] + Cd2+ [cytosol_0] -> ADP [cytosol_0] + Phosphate [cytosol_0] + H+ [cytosol_0] + Cd2+ [extracellular_0]
   Genes: Latilactobacillus_curvatus_ELA204029__testmultiplegenomes.RAST.CDS.1570 or Latilactobacillus_curvatus_ELA204029__testmultiplegenomes.RAST.CDS.97 or Latilactobacillus_curvatus_ELA204029__testmultiplegenomes.RAST.CDS.1108

29. D gluconate transport via proton symport reversible (rxn05571_c0)
   H+ [extracellular_0] + GLCN [extracellular_0] <-> H+ [cytosol_0] + GLCN [cytosol_0]
   Genes: Latilactobacillus_curvatus_ELA204029__testmultiplegenomes.RAST.CDS.231

30. arginine/ornithine antiporter (periplasm) (rxn08153_c0)
   L-Arginine [extracellular_0] + Ornithine [cytosol_0] <-> L-Arginine [cytosol_0] + Ornithine [extracellular_0]
   Genes: Latilactobacillus_curvatus_ELA204029__testmultiplegenomes.RAST.CDS.1727 or Latilactobacillus_curvatus_ELA204029__testmultiplegenomes.RAST.CDS.1763

31. ARGt2 (rxn05303_c0)
   H+ [extracellular_0] + L-Arginine [extracellular_0] <-> H+ [cytosol_0] + L-Arginine [cytosol_0]
   Genes: unknown gene

32. potassium irreversible transport via proton symporter (rxn05595_c0), EC 2.A.37.-.-
   H+ [extracellular_0] + K+ [extracellular_0] <-> H+ [cytosol_0] + K+ [cytosol_0]
   Genes: Latilactobacillus_curvatus_ELA204029__testmultiplegenomes.RAST.CDS.627

33. nonpolar amino acid transporting ATPase (rxn05219_c0), EC 3.6.3.22
   H2O [cytosol_0] + ATP [cytosol_0] + L-Methionine [extracellular_0] -> ADP [cytosol_0] + Phosphate [cytosol_0] + L-Methionine [cytosol_0] + H+ [cytosol_0]
   Genes: (Latilactobacillus_curvatus_ELA204029__testmultiplegenomes.RAST.CDS.577 and Latilactobacillus_curvatus_ELA204029__testmultiplegenomes.RAST.CDS.576) or Latilactobacillus_curvatus_ELA204029__testmultiplegenomes.RAST.CDS.578

34. L-methionine reversible transport via proton symport (rxn09672_c0)
   L-Methionine [extracellular_0] + H+ [extracellular_0] <-> L-Methionine [cytosol_0] + H+ [cytosol_0]
   Genes: unknown gene

35. Transport of citrate extracellular (rxn05211_c0), EC 2.A.1.6.-
   H+ [extracellular_0] + Citrate [extracellular_0] <-> H+ [cytosol_0] + Citrate [cytosol_0]
   Genes: Latilactobacillus_curvatus_ELA204029__testmultiplegenomes.RAST.CDS.505

36. Choline ABC transport (rxn05184_c0)
   H2O [cytosol_0] + ATP [cytosol_0] + Choline sulfate [extracellular_0] -> ADP [cytosol_0] + Phosphate [cytosol_0] + H+ [cytosol_0] + Choline sulfate [cytosol_0]
   Genes: Latilactobacillus_curvatus_ELA204029__testmultiplegenomes.RAST.CDS.893

37. zinc transport via ABC system (rxn05150_c0), EC 3.A.1.15.-, 7.2.2.s
   H2O [cytosol_0] + ATP [cytosol_0] + Zn2+ [extracellular_0] -> ADP [cytosol_0] + Phosphate [cytosol_0] + Zn2+ [cytosol_0] + H+ [cytosol_0]
   Genes: Latilactobacillus_curvatus_ELA204029__testmultiplegenomes.RAST.CDS.214 or Latilactobacillus_curvatus_ELA204029__testmultiplegenomes.RAST.CDS.216 or Latilactobacillus_curvatus_ELA204029__testmultiplegenomes.RAST.CDS.215

38. choline transport via ABC system (rxn05159_c0)
   H2O [cytosol_0] + ATP [cytosol_0] + Choline [extracellular_0] -> ADP [cytosol_0] + Phosphate [cytosol_0] + H+ [cytosol_0] + Choline [cytosol_0]
   Genes: Latilactobacillus_curvatus_ELA204029__testmultiplegenomes.RAST.CDS.895 or Latilactobacillus_curvatus_ELA204029__testmultiplegenomes.RAST.CDS.893 or Latilactobacillus_curvatus_ELA204029__testmultiplegenomes.RAST.CDS.894 or Latilactobacillus_curvatus_ELA204029__testmultiplegenomes.RAST.CDS.896

39. choline transport via proton symport (periplasm) (rxn08213_c0)
   H+ [extracellular_0] + Choline [extracellular_0] <-> H+ [cytosol_0] + Choline [cytosol_0]
   Genes: Latilactobacillus_curvatus_ELA204029__testmultiplegenomes.RAST.CDS.194

40. L-carnitine outward transport (H+ antiport) (rxn08262_c0)
   H+ [extracellular_0] + Carnitine [extracellular_0] <-> H+ [cytosol_0] + Carnitine [cytosol_0]
   Genes: Latilactobacillus_curvatus_ELA204029__testmultiplegenomes.RAST.CDS.194

41. D methionine transport via ABC system (rxn05183_c0), EC 7.4.2.j
   H2O [cytosol_0] + ATP [cytosol_0] + D-Methionine [extracellular_0] -> ADP [cytosol_0] + Phosphate [cytosol_0] + H+ [cytosol_0] + D-Methionine [cytosol_0]
   Genes: Latilactobacillus_curvatus_ELA204029__testmultiplegenomes.RAST.CDS.576 and Latilactobacillus_curvatus_ELA204029__testmultiplegenomes.RAST.CDS.577

42. Aspartate-H+ symport (rxn05217_c0)
   L-Aspartate [extracellular_0] + H+ [extracellular_0] <-> L-Aspartate [cytosol_0] + H+ [cytosol_0]
   Genes: Latilactobacillus_curvatus_ELA204029__testmultiplegenomes.RAST.CDS.1602

43. Butyro-betaine ABC transport (rxn05193_c0)
   H2O [cytosol_0] + ATP [cytosol_0] + Butyro-betaine [extracellular_0] -> ADP [cytosol_0] + Phosphate [cytosol_0] + H+ [cytosol_0] + Butyro-betaine [cytosol_0]
   Genes: (Latilactobacillus_curvatus_ELA204029__testmultiplegenomes.RAST.CDS.834 or Latilactobacillus_curvatus_ELA204029__testmultiplegenomes.RAST.CDS.238) and (Latilactobacillus_curvatus_ELA204029__testmultiplegenomes.RAST.CDS.239 or Latilactobacillus_curvatus_ELA204029__testmultiplegenomes.RAST.CDS.833) and (Latilactobacillus_curvatus_ELA204029__testmultiplegenomes.RAST.CDS.833 or Latilactobacillus_curvatus_ELA204029__testmultiplegenomes.RAST.CDS.240)

44. Gly-Cys ABC transporters (rxn12848_c0), EC 3.A.1.5.-
   H2O [cytosol_0] + ATP [cytosol_0] + Gly-Cys [extracellular_0] -> ADP [cytosol_0] + Phosphate [cytosol_0] + H+ [cytosol_0] + Gly-Cys [cytosol_0]
   Genes: Latilactobacillus_curvatus_ELA204029__testmultiplegenomes.RAST.CDS.497 or Latilactobacillus_curvatus_ELA204029__testmultiplegenomes.RAST.CDS.498

45. putrescine transport via ABC system (rxn05163_c0), EC 3.6.3.31
   H2O [cytosol_0] + ATP [cytosol_0] + Putrescine [extracellular_0] -> ADP [cytosol_0] + Phosphate [cytosol_0] + H+ [cytosol_0] + Putrescine [cytosol_0]
   Genes: Latilactobacillus_curvatus_ELA204029__testmultiplegenomes.RAST.CDS.756 or Latilactobacillus_curvatus_ELA204029__testmultiplegenomes.RAST.CDS.755 or Latilactobacillus_curvatus_ELA204029__testmultiplegenomes.RAST.CDS.758 or Latilactobacillus_curvatus_ELA204029__testmultiplegenomes.RAST.CDS.757

46. Transport of putrescine extracellular (rxn05687_c0)
   Putrescine [extracellular_0] + H+ [extracellular_0] <-> H+ [cytosol_0] + Putrescine [cytosol_0]
   Genes: unknown gene

47. Xanthine ion-coupled transport (rxn05202_c0), EC 2.A.40.-.-
   H+ [extracellular_0] + XAN [extracellular_0] <-> H+ [cytosol_0] + XAN [cytosol_0]
   Genes: Latilactobacillus_curvatus_ELA204029__testmultiplegenomes.RAST.CDS.1657 or Latilactobacillus_curvatus_ELA204029__testmultiplegenomes.RAST.CDS.234 or Latilactobacillus_curvatus_ELA204029__testmultiplegenomes.RAST.CDS.1656

48. allantoin transport in via proton symport (rxn05682_c0)
   H+ [extracellular_0] + Allantoin [extracellular_0] <-> H+ [cytosol_0] + Allantoin [cytosol_0]
   Genes: Latilactobacillus_curvatus_ELA204029__testmultiplegenomes.RAST.CDS.671

49. riboflavin transport in via proton symport (rxn05645_c0)
   H+ [extracellular_0] + Riboflavin [extracellular_0] <-> H+ [cytosol_0] + Riboflavin [cytosol_0]
   Genes: Latilactobacillus_curvatus_ELA204029__testmultiplegenomes.RAST.CDS.47

50. L arabinose transport via ABC system (rxn05173_c0)
   H2O [cytosol_0] + ATP [cytosol_0] + L-Arabinose [extracellular_0] -> ADP [cytosol_0] + Phosphate [cytosol_0] + H+ [cytosol_0] + L-Arabinose [cytosol_0]
   Genes: Latilactobacillus_curvatus_ELA204029__testmultiplegenomes.RAST.CDS.1498

51. cytosine transport in via proton symport (rxn05527_c0)
   H+ [extracellular_0] + Cytosine [extracellular_0] <-> H+ [cytosol_0] + Cytosine [cytosol_0]
   Genes: Latilactobacillus_curvatus_ELA204029__testmultiplegenomes.RAST.CDS.671

52. Thiamine transporter (rxn09657_c0)
   H+ [extracellular_0] + Thiamin [extracellular_0] <-> H+ [cytosol_0] + Thiamin [cytosol_0]
   Genes: Latilactobacillus_curvatus_ELA204029__testmultiplegenomes.RAST.CDS.671

53. Maltose-ABC transport (rxn05170_c0), EC 3.6.3.18, 3.6.3.19, 3.A.1.1.-
   H2O [cytosol_0] + ATP [cytosol_0] + Maltose [extracellular_0] -> ADP [cytosol_0] + Phosphate [cytosol_0] + H+ [cytosol_0] + Maltose [cytosol_0]
   Genes: Latilactobacillus_curvatus_ELA204029__testmultiplegenomes.RAST.CDS.1498

54. Glycine betaine transport via ABC system (rxn05181_c0), EC 3.A.1.12.-
   H2O [cytosol_0] + ATP [cytosol_0] + BET [extracellular_0] -> ADP [cytosol_0] + Phosphate [cytosol_0] + H+ [cytosol_0] + BET [cytosol_0]
   Genes: (Latilactobacillus_curvatus_ELA204029__testmultiplegenomes.RAST.CDS.238 or Latilactobacillus_curvatus_ELA204029__testmultiplegenomes.RAST.CDS.834) or ((Latilactobacillus_curvatus_ELA204029__testmultiplegenomes.RAST.CDS.238 or Latilactobacillus_curvatus_ELA204029__testmultiplegenomes.RAST.CDS.834) and (Latilactobacillus_curvatus_ELA204029__testmultiplegenomes.RAST.CDS.833 or Latilactobacillus_curvatus_ELA204029__testmultiplegenomes.RAST.CDS.240) and (Latilactobacillus_curvatus_ELA204029__testmultiplegenomes.RAST.CDS.239 or Latilactobacillus_curvatus_ELA204029__testmultiplegenomes.RAST.CDS.833))

55. Glycine betaine transport via proton symport reversible (rxn05579_c0), EC 2.A.1.6.-
   H+ [extracellular_0] + BET [extracellular_0] <-> H+ [cytosol_0] + BET [cytosol_0]
   Genes: Latilactobacillus_curvatus_ELA204029__testmultiplegenomes.RAST.CDS.194

56. ATP phosphohydrolase ferric ion transporting (rxn05195_c0), EC 3.6.3.30, 7.2.2.e
   H2O [cytosol_0] + ATP [cytosol_0] + fe3 [extracellular_0] -> ADP [cytosol_0] + Phosphate [cytosol_0] + H+ [cytosol_0] + fe3 [cytosol_0]
   Genes: unknown gene

57. manganese transport in via proton symport (rxn05618_c0), EC 2.A.55.-.-
   Mn2+ [extracellular_0] + H+ [extracellular_0] -> Mn2+ [cytosol_0] + H+ [cytosol_0]
   Genes: Latilactobacillus_curvatus_ELA204029__testmultiplegenomes.RAST.CDS.182 or Latilactobacillus_curvatus_ELA204029__testmultiplegenomes.RAST.CDS.232

58. cobalt (Co+2) transport via diffusion (extracellular to periplasm) (rxn08241_c0)
   Co2+ [cytosol_0] <-> Co2+ [extracellular_0]
   Genes: Latilactobacillus_curvatus_ELA204029__testmultiplegenomes.RAST.CDS.317 or Latilactobacillus_curvatus_ELA204029__testmultiplegenomes.RAST.CDS.1888 or Latilactobacillus_curvatus_ELA204029__testmultiplegenomes.RAST.CDS.889

59. arsenobetaine transport in via ABC system (rxn05504_c0)
   H2O [cytosol_0] + ATP [cytosol_0] + ARSENOBETAINE [extracellular_0] -> ADP [cytosol_0] + Phosphate [cytosol_0] + H+ [cytosol_0] + ARSENOBETAINE [cytosol_0]
   Genes: (Latilactobacillus_curvatus_ELA204029__testmultiplegenomes.RAST.CDS.834 or Latilactobacillus_curvatus_ELA204029__testmultiplegenomes.RAST.CDS.238) and (Latilactobacillus_curvatus_ELA204029__testmultiplegenomes.RAST.CDS.240 or Latilactobacillus_curvatus_ELA204029__testmultiplegenomes.RAST.CDS.833) and (Latilactobacillus_curvatus_ELA204029__testmultiplegenomes.RAST.CDS.239 or Latilactobacillus_curvatus_ELA204029__testmultiplegenomes.RAST.CDS.833)

60. L-methionine S-oxide transport via ABC system (rxn05613_c0)
   H2O [cytosol_0] + ATP [cytosol_0] + L-Methionine S-oxide [extracellular_0] -> ADP [cytosol_0] + Phosphate [cytosol_0] + H+ [cytosol_0] + L-Methionine S-oxide [cytosol_0]
   Genes: Latilactobacillus_curvatus_ELA204029__testmultiplegenomes.RAST.CDS.576 and Latilactobacillus_curvatus_ELA204029__testmultiplegenomes.RAST.CDS.577

61. Mercury (Hg+2) ABC transporter (periplasm) (rxn08715_c0)
   H2O [cytosol_0] + ATP [cytosol_0] + Hg2+ [cytosol_0] -> ADP [cytosol_0] + Phosphate [cytosol_0] + H+ [cytosol_0] + Hg2+ [extracellular_0]
   Genes: Latilactobacillus_curvatus_ELA204029__testmultiplegenomes.RAST.CDS.1108 or Latilactobacillus_curvatus_ELA204029__testmultiplegenomes.RAST.CDS.97 or Latilactobacillus_curvatus_ELA204029__testmultiplegenomes.RAST.CDS.1570

62. GLUt2 (rxn05297_c0)
   L-Glutamate [extracellular_0] + H+ [extracellular_0] <-> L-Glutamate [cytosol_0] + H+ [cytosol_0]
   Genes: Latilactobacillus_curvatus_ELA204029__testmultiplegenomes.RAST.CDS.1602

63. monosaccharide transporting ATPase (rxn05160_c0), EC 3.6.3.17
   H2O [cytosol_0] + ATP [cytosol_0] + D-Ribose [extracellular_0] -> ADP [cytosol_0] + Phosphate [cytosol_0] + H+ [cytosol_0] + D-Ribose [cytosol_0]
   Genes: Latilactobacillus_curvatus_ELA204029__testmultiplegenomes.RAST.CDS.1152 or Latilactobacillus_curvatus_ELA204029__testmultiplegenomes.RAST.CDS.1151

64. Crotono-betaine ABC transport (rxn05192_c0)
   H2O [cytosol_0] + ATP [cytosol_0] + crotonobetaine [extracellular_0] -> ADP [cytosol_0] + Phosphate [cytosol_0] + H+ [cytosol_0] + crotonobetaine [cytosol_0]
   Genes: (Latilactobacillus_curvatus_ELA204029__testmultiplegenomes.RAST.CDS.833 or Latilactobacillus_curvatus_ELA204029__testmultiplegenomes.RAST.CDS.240) and (Latilactobacillus_curvatus_ELA204029__testmultiplegenomes.RAST.CDS.239 or Latilactobacillus_curvatus_ELA204029__testmultiplegenomes.RAST.CDS.833) and (Latilactobacillus_curvatus_ELA204029__testmultiplegenomes.RAST.CDS.834 or Latilactobacillus_curvatus_ELA204029__testmultiplegenomes.RAST.CDS.238)

65. Biotin ABC transporter (rxn05223_c0)
   H2O [cytosol_0] + ATP [cytosol_0] + BIOT [extracellular_0] -> ADP [cytosol_0] + Phosphate [cytosol_0] + H+ [cytosol_0] + BIOT [cytosol_0]
   Genes: Latilactobacillus_curvatus_ELA204029__testmultiplegenomes.RAST.CDS.17

66. Biotin uptake (rxn09693_c0)
   H+ [extracellular_0] + BIOT [extracellular_0] <-> BIOT [cytosol_0] + H+ [cytosol_0]
   Genes: unknown gene

67. ABC type manganese permease complex (rxn05149_c0), EC 3.6.3.35, 3.A.1.15.-, 7.2.2.c
   H2O [cytosol_0] + ATP [cytosol_0] + Mn2+ [extracellular_0] -> ADP [cytosol_0] + Phosphate [cytosol_0] + Mn2+ [cytosol_0] + H+ [cytosol_0]
   Genes: Latilactobacillus_curvatus_ELA204029__testmultiplegenomes.RAST.CDS.1194 and Latilactobacillus_curvatus_ELA204029__testmultiplegenomes.RAST.CDS.1196 and Latilactobacillus_curvatus_ELA204029__testmultiplegenomes.RAST.CDS.1195

68. Uracil permease (rxn05197_c0), EC 2.A.40.-.-
   H+ [extracellular_0] + Uracil [extracellular_0] <-> H+ [cytosol_0] + Uracil [cytosol_0]
   Genes: Latilactobacillus_curvatus_ELA204029__testmultiplegenomes.RAST.CDS.671 or Latilactobacillus_curvatus_ELA204029__testmultiplegenomes.RAST.CDS.117 or Latilactobacillus_curvatus_ELA204029__testmultiplegenomes.RAST.CDS.117

69. ATP phosphohydrolase polar amino acid importing (rxn05155_c0), EC 3.6.3.21, 7.4.2.1
   H2O [cytosol_0] + ATP [cytosol_0] + L-Glutamine [extracellular_0] -> ADP [cytosol_0] + Phosphate [cytosol_0] + L-Glutamine [cytosol_0] + H+ [cytosol_0]
   Genes: Latilactobacillus_curvatus_ELA204029__testmultiplegenomes.RAST.CDS.1138 or Latilactobacillus_curvatus_ELA204029__testmultiplegenomes.RAST.CDS.1138

70. L-glutamine reversible transport via proton symport (rxn09678_c0)
   L-Glutamine [extracellular_0] + H+ [extracellular_0] <-> L-Glutamine [cytosol_0] + H+ [cytosol_0]
   Genes: unknown gene

71. Methanol diffusion (rxn10570_c0)
   Methanol [extracellular_0] <-> Methanol [cytosol_0]
   Genes: unknown gene

72. Potassium uptake (rxn05206_c0), EC 1.A.1.-.-
   K+ [cytosol_0] -> K+ [extracellular_0]
   Genes: Latilactobacillus_curvatus_ELA204029__testmultiplegenomes.RAST.CDS.1583

73. Maltose permease MAL31 (rxn05605_c0), EC 2.A.56.-.-
   H+ [extracellular_0] + L-Malate [extracellular_0] <-> H+ [cytosol_0] + L-Malate [cytosol_0]
   Genes: Latilactobacillus_curvatus_ELA204029__testmultiplegenomes.RAST.CDS.505

74. D-Glucose-ABC transport (rxn05147_c0), EC 7.5.2.-
   H2O [cytosol_0] + ATP [cytosol_0] + D-Glucose [extracellular_0] -> ADP [cytosol_0] + Phosphate [cytosol_0] + D-Glucose [cytosol_0] + H+ [cytosol_0]
   Genes: Latilactobacillus_curvatus_ELA204029__testmultiplegenomes.RAST.CDS.1498

75. Chlorideproton antiport (rxn08233_c0)
   H+ [cytosol_0] + 2 Cl- [extracellular_0] <-> H+ [extracellular_0] + 2 Cl- [cytosol_0]
   Genes: Latilactobacillus_curvatus_ELA204029__testmultiplegenomes.RAST.CDS.804

76. L-cysteine reversible transport via proton symport (rxn09690_c0)
   H+ [extracellular_0] + L-Cysteine [extracellular_0] <-> H+ [cytosol_0] + L-Cysteine [cytosol_0]
   Genes: unknown gene

77. S adenosylmethionine permease SAM3 (rxn09696_c0)
   H+ [extracellular_0] + S-Adenosyl-L-methionine [extracellular_0] <-> H+ [cytosol_0] + S-Adenosyl-L-methionine [cytosol_0]
   Genes: unknown gene

78. L-valine transport in via proton symport (rxn05669_c0)
   H+ [extracellular_0] + L-Valine [extracellular_0] <-> H+ [cytosol_0] + L-Valine [cytosol_0]
   Genes: unknown gene

79. PHEt6 (rxn05306_c0), EC 2.A.3.1.-
   L-Phenylalanine [extracellular_0] + H+ [extracellular_0] <-> H+ [cytosol_0] + L-Phenylalanine [cytosol_0]
   Genes: unknown gene

80. Branched chain amino acid:H+ symporter (Leucine) (rxn05243_c0)
   L-Leucine [extracellular_0] + H+ [extracellular_0] <-> H+ [cytosol_0] + L-Leucine [cytosol_0]
   Genes: unknown gene

81. Cob(1)alamin transport via ABC system (periplasm) (rxn08192_c0), EC 3.6.3.33
   Cbl [extracellular_0] + ATP [cytosol_0] + H2O [cytosol_0] <-> H+ [cytosol_0] + ADP [cytosol_0] + Phosphate [cytosol_0] + Cbl [cytosol_0]
   Genes: unknown gene

82. L-asparagine transport in via proton symport (rxn05508_c0)
   H+ [extracellular_0] + L-Asparagine [extracellular_0] <-> L-Asparagine [cytosol_0] + H+ [cytosol_0]
   Genes: unknown gene

83. Pyridoxal transport (rxn12666_c0)
   Pyridoxal [extracellular_0] <-> Pyridoxal [cytosol_0]
   Genes: unknown gene

84. folate transport via proton simport (rxn05255_c0)
   H+ [extracellular_0] + Folate [extracellular_0] <-> Folate [cytosol_0] + H+ [cytosol_0]
   Genes: unknown gene

85. L-proline transport in via proton symport (rxn05638_c0)
   L-Proline [extracellular_0] + H+ [extracellular_0] <-> H+ [cytosol_0] + L-Proline [cytosol_0]
   Genes: unknown gene

86. Pantothenate reversible transport via proton symport (rxn05308_c0)
   PAN [extracellular_0] + H+ [extracellular_0] <-> H+ [cytosol_0] + PAN [cytosol_0]
   Genes: unknown gene

87. SERt2 (rxn05307_c0), EC 2.A.42.-.-
   H+ [extracellular_0] + L-Serine [extracellular_0] <-> H+ [cytosol_0] + L-Serine [cytosol_0]
   Genes: unknown gene

88. THRt2 (rxn05300_c0)
   H+ [extracellular_0] + L-Threonine [extracellular_0] <-> L-Threonine [cytosol_0] + H+ [cytosol_0]
   Genes: unknown gene

89. L-alanine transport in via proton symport (rxn05496_c0)
   H+ [extracellular_0] + L-Alanine [extracellular_0] <-> L-Alanine [cytosol_0] + H+ [cytosol_0]
   Genes: unknown gene

90. Heme transport via ABC system (rxn05148_c0)
   Heme [extracellular_0] + ATP [cytosol_0] + H2O [cytosol_0] <-> H+ [cytosol_0] + ADP [cytosol_0] + Phosphate [cytosol_0] + Heme [cytosol_0]
   Genes: unknown gene

91. Nicotinate transport Plasma membrane (rxn05310_c0)
   Niacin [extracellular_0] <-> Niacin [cytosol_0]
   Genes: unknown gene

92. HISt2 (rxn05299_c0)
   H+ [extracellular_0] + L-Histidine [extracellular_0] <-> H+ [cytosol_0] + L-Histidine [cytosol_0]
   Genes: unknown gene

93. Branched chain amino acid:H+ symporter (Isoleucine) (rxn05244_c0)
   H+ [extracellular_0] + L-Isoleucine [extracellular_0] <-> H+ [cytosol_0] + L-Isoleucine [cytosol_0]
   Genes: unknown gene

94. glycine transport in/out via proton symport (rxn05582_c0), EC 2.A.3.1.-
   Glycine [extracellular_0] + H+ [extracellular_0] <-> H+ [cytosol_0] + Glycine [cytosol_0]
   Genes: unknown gene

95. TYRt6 (rxn05301_c0), EC 2.A.3.1.-
   H+ [extracellular_0] + L-Tyrosine [extracellular_0] <-> L-Tyrosine [cytosol_0] + H+ [cytosol_0]
   Genes: unknown gene

96. L-tryptophan transport in via proton symport (rxn05663_c0), EC 2.A.3.1.-
   H+ [extracellular_0] + L-Tryptophan [extracellular_0] <-> L-Tryptophan [cytosol_0] + H+ [cytosol_0]
   Genes: unknown gene

97. 1,2 diacylglycerol transport via flipping (periplasm to cytoplasm, n-C18:0) (rxn07917_c0)
   1,2-Diacyl-sn-glycerol dioctadecanoyl [extracellular_0] -> 1,2-Diacyl-sn-glycerol dioctadecanoyl [cytosol_0]
   Genes: unknown gene

98. Fatty acid (dodecanoate) transport via facilitated irreversible diffusion (extracellular to periplasm) (rxn08318_c0)
   ddca [extracellular_0] -> ddca [cytosol_0]
   Genes: unknown gene

99. S-Adenosyl-L-homocysteine transporter (rxn13778_c0)
   S-Ribosylhomocysteine [cytosol_0] -> S-Ribosylhomocysteine [extracellular_0]
   Genes: unknown gene

100. GABA specific permease (rxn09702_c0)
   H+ [extracellular_0] + 5-Aminolevulinate [extracellular_0] -> H+ [cytosol_0] + 5-Aminolevulinate [cytosol_0]
   Genes: unknown gene

101. 4-Hydroxybenzoate transport via proton symport (rxn12549_c0)
   4-Hydroxybenzoate [extracellular_0] + H+ [extracellular_0] -> H+ [cytosol_0] + 4-Hydroxybenzoate [cytosol_0]
   Genes: unknown gene

102. Tetradecanoate transport via proton symport (rxn10163_c0)
   H+ [extracellular_0] + Myristic acid [extracellular_0] -> Myristic acid [cytosol_0] + H+ [cytosol_0]
   Genes: unknown gene

103. ADNt2r (rxn05318_c0)
   Adenosine [extracellular_0] + H+ [extracellular_0] -> H+ [cytosol_0] + Adenosine [cytosol_0]
   Genes: unknown gene

104. Transport of arabinose low affinity extracellular (rxn05499_c0)
   D-Arabinose [extracellular_0] -> D-Arabinose [cytosol_0]
   Genes: unknown gene

105. chorismate transport in/out via proton symport (rxn05519_c0)
   H+ [extracellular_0] + Chorismate [extracellular_0] -> Chorismate [cytosol_0] + H+ [cytosol_0]
   Genes: unknown gene

106. calcium transport in/out via proton antiporter (rxn05514_c0), EC 2.A.19.-.-
   H+ [cytosol_0] + Ca2+ [extracellular_0] -> Ca2+ [cytosol_0] + H+ [extracellular_0]
   Genes: unknown gene

107. NADH dehydrogenase (demethylmenaquinone-8 & 2.8 protons) (rxn10124_c0), EC 1.6.5.3
   NAD [cytosol_0] + 2.8 H+ [extracellular_0] + 2-Demethylmenaquinol 8 [cytosol_0] -> NADH [cytosol_0] + 3.8 H+ [cytosol_0] + 2-Demethylmenaquinone 8 [cytosol_0]
   Genes: unknown gene

108. sulfate transport in via proton symport (rxn05651_c0), EC 2.A.53.-.-
   H+ [extracellular_0] + Sulfate [extracellular_0] -> Sulfate [cytosol_0] + H+ [cytosol_0]
   Genes: unknown gene

109. Copper transporting ATPase (rxn05528_c0), EC 3.6.3.-, 3.6.3.4, 3.A.3.-.-
   H2O [cytosol_0] + ATP [cytosol_0] + Cu2+ [cytosol_0] -> ADP [cytosol_0] + Phosphate [cytosol_0] + Cu2+ [extracellular_0] + H+ [cytosol_0]
   Genes: Latilactobacillus_curvatus_ELA204029__testmultiplegenomes.RAST.CDS.97 or Latilactobacillus_curvatus_ELA204029__testmultiplegenomes.RAST.CDS.1108 or Latilactobacillus_curvatus_ELA204029__testmultiplegenomes.RAST.CDS.1570

110. Copper transport via ABC system (rxn10481_c0)
   H2O [cytosol_0] + ATP [cytosol_0] + Cu2+ [extracellular_0] -> ADP [cytosol_0] + Phosphate [cytosol_0] + Cu2+ [cytosol_0] + H+ [cytosol_0]
   Genes: Latilactobacillus_curvatus_ELA204029__testmultiplegenomes.RAST.CDS.97 or Latilactobacillus_curvatus_ELA204029__testmultiplegenomes.RAST.CDS.1108 or Latilactobacillus_curvatus_ELA204029__testmultiplegenomes.RAST.CDS.1570

111. cytochrome-c reductase (ubiquinol: 2 protons) (rxn14412_c0)
   2 Cytochrome-C-ox [cytosol_0] + Ubiquinol-8 [cytosol_0] -> 2 H+ [extracellular_0] + 2 Cytochrome-C-red [cytosol_0] + Ubiquinone-8 [cytosol_0]
   Genes: unknown gene

112. cytochrome-c oxidase (2 protons translocated) (rxn14416_c0)
   Cytochrome-C-red [cytosol_0] + 0.5 O2 [cytosol_0] + 6 H+ [cytosol_0] -> H2O [cytosol_0] + 4 H+ [extracellular_0] + Cytochrome-C-ox [cytosol_0]
   Genes: unknown gene

113. spermidine transport via ABC system (rxn05175_c0), EC 3.6.3.31
   H2O [cytosol_0] + ATP [cytosol_0] + Spermidine [extracellular_0] -> ADP [cytosol_0] + Phosphate [cytosol_0] + H+ [cytosol_0] + Spermidine [cytosol_0]
   Genes: Latilactobacillus_curvatus_ELA204029__testmultiplegenomes.RAST.CDS.756 or Latilactobacillus_curvatus_ELA204029__testmultiplegenomes.RAST.CDS.755 or Latilactobacillus_curvatus_ELA204029__testmultiplegenomes.RAST.CDS.758 or Latilactobacillus_curvatus_ELA204029__testmultiplegenomes.RAST.CDS.757

114. spermidine transport in via proton antiport (rxn05652_c0)
   H+ [extracellular_0] + Spermidine [cytosol_0] <-> H+ [cytosol_0] + Spermidine [extracellular_0]
   Genes: unknown gene

115. Mg2 plus importing ATPase (rxn08924_c0), EC 3.6.3.2, 7.2.2.m
   H2O [cytosol_0] + ATP [cytosol_0] + Mg [extracellular_0] -> ADP [cytosol_0] + Phosphate [cytosol_0] + H+ [cytosol_0] + Mg [cytosol_0]
   Genes: unknown gene

116. magnesium transport in/out via permease (no H+) (rxn05616_c0), EC 1.A.35.-.-
   Mg [cytosol_0] <-> Mg [extracellular_0]
   Genes: Latilactobacillus_curvatus_ELA204029__testmultiplegenomes.RAST.CDS.317 or Latilactobacillus_curvatus_ELA204029__testmultiplegenomes.RAST.CDS.1888 or Latilactobacillus_curvatus_ELA204029__testmultiplegenomes.RAST.CDS.889

117. L-lysine transport in via proton symport (periplasm) (rxn08854_c0)
   L-Lysine [extracellular_0] + H+ [extracellular_0] <-> L-Lysine [cytosol_0] + H+ [cytosol_0]
   Genes: Latilactobacillus_curvatus_ELA204029__testmultiplegenomes.RAST.CDS.1622

118. L lysine transport out via proton antiport reversible (rxn05305_c0)
   H+ [extracellular_0] + L-Lysine [cytosol_0] -> H+ [cytosol_0] + L-Lysine [extracellular_0]
   Genes: unknown gene